output_pathwaytools_IAI1 (PaulineGHG/aucomana): 4-hydroxyphenylacetate degradation
Organism: an organism or community that the file does not name
7 reactions and 7 genes.

reaction | equation | compartment | EC | gene rule | PMID
4-hydroxyphenylacetate 3-monooxygenase large component | (4-hydroxyphenyl)acetate + dioxygen + FADH2 → H+ + (3,4-dihydroxyphenyl)acetate + H2O + FAD | cytosol | - | ECIAI1_4567 | -
3,4-dihydroxyphenylacetate 2,3-dioxygenase (Homoprotocatechuate 2,3-dioxygenase) | dioxygen + (3,4-dihydroxyphenyl)acetate → H+ + 2-hydroxy-5-carboxymethylmuconate semialdehyde | cytosol | - | ECIAI1_4573 | -
5-carboxymethyl-2-hydroxymuconate semialdehyde dehydrogenase | 2-hydroxy-5-carboxymethylmuconate semialdehyde + H2O + NAD+ → 2 H+ + 5-carboxymethyl-2-hydroxymuconate + NADH | cytosol | - | ECIAI1_4574 | -
5-carboxymethyl-2-hydroxymuconate delta-isomerase | 5-carboxymethyl-2-hydroxymuconate → (3E,5R)-5-carboxy-2-oxohept-3-enedioate | cytosol | - | (ECIAI1_4572) or (ECIAI1_4575) | -
4-hydroxyphenylacetate degradation bifunctional isomerase/decarboxylase | H+ + (3E,5R)-5-carboxy-2-oxohept-3-enedioate → (4Z)-2-oxohept-4-enedioate + CO2 | cytosol | - | ECIAI1_4575 | -
2-oxo-hepta-3-ene-1,7-dioic acid hydratase | (4Z)-2-oxohept-4-enedioate + H2O → (4S)-4-hydroxy-2-oxoheptanedioate | cytosol | - | ECIAI1_4571 | -
2,4-dihydroxyhept-2-ene-1,7-dioic acid aldolase | (4S)-4-hydroxy-2-oxoheptanedioate → succinate semialdehyde + pyruvate | cytosol | - | ECIAI1_4570 | -